Path2Models BMID000000142109: Nicotinate and nicotinamide metabolism
Organism: Bordetella pertussis (strain ATCC 9797 / DSM 5571 / NCTC 10739 / 18323)
18 reactions and 16 genes.
The model assigns no subsystems; reactions are grouped by the KEGG pathway of their KEGG reaction, so a group may be only a fragment of its pathway. Arrows are two-way because the pipeline did not curate directions.

- fumarate(2-) ⇌ maleate(2-) in the intracellular. Maleate cis-trans-isomerase (EC 5.2.1.1), encoded by BN118_0959 or BN118_3488. KEGG R01087.
- H(+) + H(+) + Iminoaspartate + NADPH ⇌ L-aspartate(1-) + NADP(+) in the intracellular. L-aspartate:NADP+ oxidoreductase (deaminating) (EC 1.4.1.21), encoded by BN118_0921 or BN118_3500. KEGG R07407.
- H(+) + H(+) + NADH(2-) + Iminoaspartate ⇌ L-aspartate(1-) + NAD(+) in the intracellular. L-aspartate:NAD+ oxidoreductase (deaminating) (EC 1.4.1.21), encoded by BN118_0921 or BN118_3500. KEGG R07410.
- H(+) + hydrogen peroxide + Iminoaspartate ⇌ dioxygen + L-aspartate(1-) in the intracellular. L-aspartate:oxygen oxidoreductase (EC 1.4.3.16), encoded by BN118_0921 or BN118_3500. KEGG R00481.
- 2 H(+) + NADH(2-) + dioxygen + 6-hydroxynicotinate ⇌ CO(2) + H2O + NAD(+) + pyridine-2,5-diol in the intracellular. 6-hydroxynicotinate,NADH:oxygen oxidoreductase (3-hydroxylating, decarboxylating) (EC 1.14.13.114), encoded by BN118_0960. KEGG R08764.
- 2 H(+) + 5-phosphoribosyl diphosphate + quinolinate(2-) ⇌ diphosphate(3-) + CO(2) + nicotinate beta-D-ribonucleotide in the intracellular. Nicotinate-nucleotide:pyrophosphate phosphoribosyltransferase (carboxylating) (EC 2.4.2.19), encoded by BN118_0223. KEGG R03348.
- H2O + deamido-NAD(2-) ⇌ 2 H(+) + AMP + nicotinate beta-D-ribonucleotide in the intracellular. Deamino-NAD+ nucleotidohydrolase (EC 3.6.1.22, 3.6.1.9), encoded by BN118_0237. KEGG R03004.
- nicotinate beta-D-ribonucleotide + H2O ⇌ beta-D-ribosylnicotinate + phosphate in the intracellular. Nicotinate D-ribonucleotide phosphohydrolase (EC 3.1.3.5), encoded by BN118_0415 or BN118_2141. KEGG R03346.
- H(+) + nicotinate beta-D-ribonucleotide + ATP ⇌ diphosphate(3-) + deamido-NAD(2-) in the intracellular. ATP:nicotinamide-nucleotide adenylyltransferase (EC 2.7.7.1, 2.7.7.18), encoded by BN118_0757. KEGG R03005.
- H2O + ATP + deamido-NAD(2-) + L-glutamine zwitterion ⇌ H(+) + diphosphate(3-) + AMP + NAD(+) + L-glutamate in the intracellular. Deamido-NAD+:L-glutamine amido-ligase (AMP-forming) (EC 6.3.1.5, 6.3.5.1), encoded by BN118_2349. KEGG R00257.
- H2O + NAD(+) ⇌ 2 H(+) + AMP + beta-nicotinamide D-ribonucleotide in the intracellular. NAD+ phosphohydrolase (EC 3.6.1.22, 3.6.1.9, 6.5.1.2), encoded by BN118_0237. KEGG R00103.
- H(+) + ATP + beta-nicotinamide D-ribonucleotide ⇌ diphosphate(3-) + NAD(+) in the intracellular. ATP:nicotinamide-nucleotide adenylyltransferase (EC 2.7.7.1, 2.7.7.18), encoded by BN118_0757. KEGG R00137.
- H(+) + NADP(+) + ADP ⇌ ATP + NAD(+) in the intracellular. ATP:NAD+ 2'-phosphotransferase (EC 2.7.1.23), encoded by BN118_1521 or BN118_2899 or BN118_2901. KEGG R00104.
- NADPH + NAD(+) ⇌ NADH(2-) + NADP(+) in the intracellular. NADPH:NAD+ oxidoreductase (EC 1.6.1.1, 1.6.1.2), encoded by BN118_2899 or BN118_2901 or BN118_1521. KEGG R00112.
- H(+) + diphosphate(3-) + AMP + NAD(+) ⇌ NH4(+) + ATP + deamido-NAD(2-) in the intracellular. deamido-NAD+:ammonia ligase (AMP-forming) (EC 6.3.1.5, 6.3.5.1), encoded by BN118_2349. KEGG R00189.
- H2O + nicotinamide ⇌ NH4(+) + nicotinate in the intracellular. Nicotinamide amidohydrolase (EC 3.5.1.19), encoded by BN118_2751. KEGG R01268.
- H(+) + nicotinate + 5-phosphoribosyl diphosphate ⇌ diphosphate(3-) + nicotinate beta-D-ribonucleotide in the intracellular. Nicotinate D-ribonucleotide:diphosphate phosphoribosyltransferase (EC 2.4.2.11), encoded by BN118_2676. KEGG R01724.
- H2O + beta-nicotinamide D-ribonucleotide ⇌ beta-nicotinamide D-riboside + phosphate in the intracellular. Nicotinamide ribonucleotide phosphohydrolase (EC 3.1.3.5), encoded by BN118_0415 or BN118_2141. KEGG R02323.

Genes: BN118_0959, BN118_3488, BN118_0921, BN118_3500, BN118_0237, BN118_0223, BN118_0960, BN118_0415, BN118_2141, BN118_0757, BN118_2349, BN118_2676, BN118_2751, BN118_1521, BN118_2899, BN118_2901